SRR9205746.asm1 (Gibbons-Lab/2021_microbiome_course_data): Folate Metabolism
Organism: an organism or community that the file does not name
17 reactions and 19 genes.
The model file names no subsystems; reactions are grouped by the subsystem or pathway that their identifiers have in BiGG, VMH, KEGG or MetaCyc, so a group may be only a fragment of its pathway.

1. Alkaline phosphatase  Dihydroneopterin, EC 3.1.3.1
   2-Amino-4-hydroxy-6-(erythro-1,2,3-trihydroxypropyl)dihydropteridine triphosphate + 3 H2O -> Dihydroneopterin + 2 H+ + 3 Phosphate  (cytosol)
   Genes: k141_301_155 or k141_307_4

2. Folate reductase, EC 1.5.1.3
   Folate + NADPH + H+ -> 7,8-Dihydrofolate + NADP+  (cytosol)
   Genes: k141_165_48

3. Formimidoyltransferase cyclodeaminase reversible, EC 4.3.1.4
   5-Formiminotetrahydrofolate + 2 H+ -> 5,10-Methenyltetrahydrofolate + Ammonium  (cytosol)
   Genes: k141_75_13

4. Methenyltetrahydrofolate cyclohydrolase, EC 1.5.1.15, 3.5.4.9
   H2O + 5,10-Methenyltetrahydrofolate <-> 10-Formyltetrahydrofolate + H+  (cytosol)
   Genes: k141_246_24 or k141_253_13 or k141_75_11

5. Methenyltetrahydrofolate cyclohydrolase, EC 1.5.1.15, 3.5.4.9
   H2O + 5,10-Methenyltetrahydrofolate -> 10-Formyltetrahydrofolate + H+  (cytosol)
   Genes: k141_253_13

6. Methylenetetrahydrofolate dehydrogenase (NADP), EC 1.5.1.5
   5,10-Methylenetetrahydrofolate + NADP+ <-> 5,10-Methenyltetrahydrofolate + NADPH  (cytosol)
   Genes: k141_246_24 or k141_253_13

7. Tetrahydrofolate aminomethyltransferase, EC 2.1.2.10
   H2O + 5,10-Methenyltetrahydrofolate -> 5-Formyltetrahydrofolate + H+  (cytosol)
   Genes: k141_246_21

8. Aminomethyltransferase, EC 2.1.2.10
   5-Formyltetrahydrofolate + H+ -> H2O + 5,10-Methenyltetrahydrofolate  (cytosol)
   Genes: k141_90_133

9. 5 formethyltetrahydrofolate cyclo ligase, EC 6.3.3.2
   5-Formyltetrahydrofolate + ATP -> ADP + 5,10-Methenyltetrahydrofolate + Phosphate  (cytosol)
   Genes: k141_110_11

10. 5-Formyltetrahydrofolate, EC 2.1.2.5
   5-Formyltetrahydrofolate + L-Glutamate -> N-Formyl-L-glutamate + 5,6,7,8-Tetrahydrofolate  (cytosol)
   Genes: k141_75_13

11. Formate-tetrahydrofolate ligase, EC 6.3.4.3
   ATP + Formate + 5,6,7,8-Tetrahydrofolate -> 10-Formyltetrahydrofolate + ADP + Phosphate  (cytosol)
   Genes: k141_246_24 or k141_253_13

12. Glycine Cleavage System, EC 1.4.4.2, 1.8.1.4, 2.1.2.10
   Glycine + NAD+ + 5,6,7,8-Tetrahydrofolate -> CO2 + 5,10-Methylenetetrahydrofolate + NADH + Ammonium  (cytosol)
   Genes: k141_160_29 or (k141_102_5 and k141_160_29 and k141_223_142 and k141_90_133) or (k141_160_29 and k141_216_66 and k141_223_142 and k141_90_133)

13. Methylenetetrahydrofolate dehydrogenase  NAD, EC 1.5.1.15
   5,10-Methylenetetrahydrofolate + NAD+ -> 5,10-Methenyltetrahydrofolate + NADH  (cytosol)
   Genes: k141_253_13

14. 5,10-methylenetetrahydrofolate reductase (NADH), EC 1.5.1.20
   2 H+ + 5,10-Methylenetetrahydrofolate + NADH -> 5-Methyltetrahydrofolate + NAD+  (cytosol)
   Genes: k141_170_41

15. 5 10 methylenetetrahydrofolatereductase  NADPH, EC 1.5.1.20
   2 H+ + 5,10-Methylenetetrahydrofolate + NADPH -> 5-Methyltetrahydrofolate + NADP+  (cytosol)
   Genes: k141_115_10 or k141_170_41

16. 2-amino-4-hydroxy-6-hydroxymethyldihydropteridine diphosphokinase
   2 Amino 4 hydroxy 6 hydroxymethyl 7 8 dihydropteridine + ATP -> 2 Amino 4 hydroxy 6 hydroxymethyl 7 8 dihydropteridine diphosphate + AMP + H+  (cytosol)
   Genes: k141_209_20 or k141_301_179 or k141_38_15

17. Dihydropteroate synthase, EC 2.5.1.15
   2 Amino 4 hydroxy 6 hydroxymethyl 7 8 dihydropteridine diphosphate + 4-Aminobenzoate -> Dihydropteroate + Diphosphate  (cytosol)
   Genes: k141_301_179